Path2Models BMID000000140381: Propanoate metabolism
Organism: Leptothrix cholodnii (strain ATCC 51168 / LMG 8142 / SP-6)
24 reactions and 44 genes.
The model assigns no subsystems; reactions are grouped by the KEGG pathway of their KEGG reaction, so a group may be only a fragment of its pathway. Arrows are two-way because the pipeline did not curate directions.

1. Propanoyl-CoA:carbon-dioxide ligase (ADP-forming), EC 6.4.1.3
   H(+) + (S)-methylmalonyl-CoA(5-) + ADP + phosphate <-> ATP + bicarbonate + propionyl-CoA(4-)  (intracellular)
   Genes: Lcho_2693 or Lcho_2694

2. Acetyl-CoA:carbon-dioxide ligase (ADP-forming), EC 6.4.1.2
   H(+) + malonyl-CoA(5-) + ADP + phosphate <-> acetyl-CoA(4-) + ATP + bicarbonate  (intracellular)
   Genes: Lcho_1672 or Lcho_1684 or Lcho_3985 or Lcho_3986

3. Acetyl-CoA:acetyl-CoA C-acetyltransferase, EC 2.3.1.16, 2.3.1.9
   CoA + acetoacetyl-CoA(4-) <-> 2 acetyl-CoA(4-)  (intracellular)
   Genes: Lcho_0040 or Lcho_1198 or Lcho_2086 or Lcho_2370 or Lcho_3854 or Lcho_4205

4. 3-Oxopropanoate:NAD+ oxidoreductase (decarboxylating, CoA-acetylating), EC 1.2.1.-, 1.2.1.18, 1.2.1.27
   CoA + 3-oxopropanoate + NAD(+) <-> NADH(2-) + CO(2) + acetyl-CoA(4-)  (intracellular)
   Genes: Lcho_3332 or MetaCyc_GHYL_3379_MONOMER

5. 3-Oxopropanoate:NADP+ oxidoreductase (decarboxylating, CoA-acetylating), EC 1.2.1.-, 1.2.1.18
   CO(2) + acetyl-CoA(4-) + NADPH <-> CoA + 3-oxopropanoate + NADP(+)  (intracellular)
   Genes: Lcho_3332

6. L-Alanine:3-oxopropanoate aminotransferase, EC 2.6.1.18
   3-oxopropanoate + L-alanine zwitterion <-> beta-alanine zwitterion + pyruvate  (intracellular)
   Genes: Lcho_1742 or Lcho_2002 or MetaCyc_GHYL_1767_MONOMER

7. beta-alanine:2-oxoglutarate aminotransferase, EC 2.6.1.19, 2.6.1.55
   3-oxopropanoate + L-glutamate <-> beta-alanine zwitterion + 2-oxoglutarate  (intracellular)
   Genes: Lcho_2002 or Lcho_1742 or MetaCyc_GHYL_2036_MONOMER

8. 3-oxopropanoate:NADP+ oxidoreductase (CoA-malonylating), EC 1.2.1.-, 1.2.1.18, 1.2.1.75
   H(+) + malonyl-CoA(5-) + NADPH <-> CoA + 3-oxopropanoate + NADP(+)  (intracellular)
   Genes: Lcho_3332

9. 3-hydroxypropanoate:NAD+ oxidoreductase, EC 1.1.1.59
   H(+) + NADH(2-) + 3-oxopropanoate <-> NAD(+) + 3-hydroxypropanoate  (intracellular)
   Genes: MetaCyc_GHYL_188_MONOMER

10. R03158, EC 3.1.2.4
   H(+) + CoA + 3-hydroxypropanoate <-> 3-hydroxypropanoyl-CoA(4-) + H2O  (intracellular)

11. 3-Hydroxypropionyl-CoA hydro-lyase, EC 4.2.1.116, 4.2.1.17
   H2O + acryloyl-CoA(4-) <-> 3-hydroxypropanoyl-CoA(4-)  (intracellular)
   Genes: Lcho_1190 or MetaCyc_GHYL_2735_MONOMER

12. (S)-Methylmalonate semialdehyde:NAD+ oxidoreductase (CoA-propanoylating), EC 1.2.1.27
   CoA + NAD(+) + (S)-methylmalonate semialdehyde <-> NADH(2-) + CO(2) + propionyl-CoA(4-)  (intracellular)
   Genes: Lcho_3332

13. (S)-methylmalonyl-CoA carboxy-lyase (propanoyl-CoA-forming), EC 4.1.1.41
   H(+) + (S)-methylmalonyl-CoA(5-) <-> CO(2) + propionyl-CoA(4-)  (intracellular)
   Genes: Lcho_2461

14. 2-oxobutanoate:ferredoxin 2-oxidoreductase (CoA-propanoylating), EC 1.2.7.1, 1.2.7.2
   2 H(+) + CO(2) + 2 reduced ferredoxin + propionyl-CoA(4-) <-> CoA + 2-oxobutanoate + 2 oxidized ferredoxin  (intracellular)
   Genes: Lcho_2149 or Lcho_2150 or Lcho_2151

15. Propionyladenylate:CoA propionyltransferase, EC 6.2.1.1, 6.2.1.17
   H(+) + AMP + propionyl-CoA(4-) <-> CoA + propanoyl-AMP(1-)  (intracellular)
   Genes: Lcho_2691 or Lcho_3063

16. ATP:propanoate adenylyltransferase, EC 2.8.3.1, 6.2.1.1, 6.2.1.17
   H(+) + ATP + propionate <-> diphosphate(3-) + propanoyl-AMP(1-)  (intracellular)
   Genes: Lcho_2691 or Lcho_3063

17. 3-Oxopropanoate:NAD+ oxidoreductase (decarboxylating, CoA-acetylating), EC 1.2.1.18
   H(+) + NADH(2-) + (R)-methylmalonyl-CoA(5-) <-> CoA + NAD(+) + (S)-methylmalonate semialdehyde  (intracellular)
   Genes: Lcho_3332

18. Propane-1,3-diol:NAD+ 1-oxidoreductase, EC 1.1.1.1, 1.1.1.202
   H(+) + NADH(2-) + propanal <-> propan-1-ol + NAD(+)  (intracellular)
   Genes: MetaCyc_GHYL_894_MONOMER or MetaCyc_GHYL_1245_MONOMER or MetaCyc_GHYL_2207_MONOMER or MetaCyc_GHYL_2787_MONOMER or MetaCyc_GHYL_3695_MONOMER

19. Acetoacetyl-CoA:acetate CoA-transferase, EC 2.8.3.8
   acetoacetate + acetyl-CoA(4-) <-> acetoacetyl-CoA(4-) + acetate  (intracellular)
   Genes: Lcho_2490 or Lcho_2491

20. (2S,3R)-3-Hydroxybutane-1,2,3-tricarboxylate hydro-lyase, EC 4.2.1.99
   (2S,3R)-3-hydroxybutane-1,2,3-tricarboxylate <-> (Z)-but-2-ene-1,2,3-tricarboxylate + H2O  (intracellular)
   Genes: Lcho_2711 or MetaCyc_GHYL_2755_MONOMER

21. ATP:propanoate phosphotransferase, EC 2.7.2.1, 2.7.2.15
   ATP + propionate <-> propanoyl phosphate + ADP  (intracellular)
   Genes: Lcho_0560 or Lcho_2798

22. Succinate:CoA ligase (ADP-forming), EC 6.2.1.4, 6.2.1.5
   ADP + phosphate + succinyl-CoA(5-) <-> CoA + succinate(2-) + ATP  (intracellular)
   Genes: Lcho_0494 or Lcho_0495 or Lcho_2699 or Lcho_2700

23. Succinate:CoA ligase (GDP-forming), EC 6.2.1.4
   H(+) + CoA + succinate(2-) + GTP <-> GDP(2-) + phosphate + succinyl-CoA(5-)  (intracellular)
   Genes: Lcho_0494 or Lcho_0495 or Lcho_2699 or Lcho_2700

24. (R)-Methylmalonyl-CoA CoA-carbonylmutase, EC 5.4.99.2
   succinyl-CoA(5-) <-> (R)-methylmalonyl-CoA(5-)  (intracellular)
   Genes: Lcho_2697 or Lcho_3844